One subsystem of akk_GCF_000020225.1 (Zhangjyfree/fast-mic-manuscript), a genome-scale metabolic model of an organism or community that the file does not name: 4 reactions and 2 genes.

reaction | equation | compartment | EC | gene rule | PMID
ATP:sulfate adenylyltransferase | ATP + Sulfate <=> PPi + APS | cytosol | 2.7.7.4 | NC_010655_1_1300 and NC_010655_1_1301 | -
ATP:adenylylsulfate 3'-phosphotransferase | ATP + APS => H+ + ADP + 3-phosphoadenylylsulfate | cytosol | 2.7.1.25 | NC_010655_1_1300 | -
ATP:selenate adenylyltransferase | ATP + Selenate => PPi + H+ + Adenylylselenate | cytosol | 2.7.7.4 | NC_010655_1_1300 and NC_010655_1_1301 | -
ATP:adenylylsulfate 3'-phosphotransferase | ATP + Adenylylselenate => H+ + ADP + 3'-Phosphoadenylylselenate | cytosol | 2.7.1.25 | NC_010655_1_1300 | -

Genes: NC_010655_1_1300, NC_010655_1_1301

Subsystem: sulfate activation for sulfonation